Shewanella frigidimarina NCIMB 400 SEED model (ModelSEED/ProjectNotebooks): Acetyl-CoA fermentation to Butyrate
Organism: Shewanella frigidimarina NCIMB 400
3 reactions and 4 genes.

reaction | equation | compartment | EC | gene rule | PMID
(S)-3-Hydroxybutanoyl-CoA:NAD+ oxidoreductase | NAD + (S)-3-Hydroxybutyryl-CoA <-> NADH + H+ + Acetoacetyl-CoA | cytosol | 1.1.1.35 | (peg.1292 and peg.13) or (peg.1292 and peg.2566) | -
(R)-3-Hydroxybutanoyl-CoA:NADP+ oxidoreductase | NADP + (R)-3-Hydroxybutanoyl-CoA <-> NADPH + H+ + Acetoacetyl-CoA | cytosol | 1.1.1.36 | peg.2723 | -
(S)-3-Hydroxybutanoyl-CoA 3-epimerase | (S)-3-Hydroxybutyryl-CoA <-> (R)-3-Hydroxybutanoyl-CoA | cytosol | 5.1.2.3 | (peg.13) or (peg.2566) | -

Genes: peg.1292, peg.13, peg.2566, peg.2723